One subsystem of Path2Models BMID000000140780, a genome-scale metabolic model of Corynebacterium pseudotuberculosis (strain FRC41): 2 reactions and 1 gene.
The model assigns no subsystems; reactions are grouped by the KEGG pathway of their KEGG reaction, so a group may be only a fragment of its pathway. Arrows are two-way because the pipeline did not curate directions.

1. trans-3-Chloro-2-propene-1-ol:NAD+ oxidoreductase, EC 1.1.1.1
   H(+) + NADH(2-) + trans-3-Chloroallyl aldehyde <-> 3-chloroprop-2-en-1-ol + NAD(+)  (intracellular)
   Genes: cpfrc_01892

2. cis-3-chloro-2-propene-1-ol:NAD+ oxidoreductase, EC 1.1.1.1
   H(+) + NADH(2-) + cis-3-Chloroallyl aldehyde <-> cis-3-chloroprop-2-en-1-ol + NAD(+)  (intracellular)
   Genes: cpfrc_01892

Subsystem: Chloroalkane and chloroalkene degradation